Pathway: Glycine, serine and threonine metabolism - Bordetella bronchiseptica RB50
KEGG pathway bbr00260
Organism: Bordetella bronchiseptica RB50 (Prokaryotes > Bacteria > Betaproteobacteria > Bordetella)
Derived from the reference map by orthology, which does not show that the pathway is active here.
Class: Metabolism > Amino acid metabolism

## Threonine biosynthesis, aspartate => homoserine => threonine (module M00018, complete in this genome)
Step 1: L-Aspartate => 4-Phospho-L-aspartate. ATP + L-Aspartate <=> ADP + 4-Phospho-L-aspartate (R00480, EC 2.7.2.4). Catalysed by aspartate kinase: ask (BB1739).
Step 2: 4-Phospho-L-aspartate => L-Aspartate 4-semialdehyde. L-Aspartate 4-semialdehyde + Orthophosphate + NADP+ <=> 4-Phospho-L-aspartate + NADPH + H+ (R02291, EC 1.2.1.11). Catalysed by aspartate-semialdehyde dehydrogenase: asd (BB2133).
Step 3: L-Aspartate 4-semialdehyde <=> L-Homoserine. L-Homoserine + NAD+ <=> L-Aspartate 4-semialdehyde + NADH + H+ (R01773, EC 1.1.1.3). Catalysed by homoserine dehydrogenase: BB1926. Alternatively: L-Homoserine + NADP+ <=> L-Aspartate 4-semialdehyde + NADPH + H+ (R01775, EC 1.1.1.3). Catalysed by homoserine dehydrogenase: BB1926.
Step 4: L-Homoserine => O-Phospho-L-homoserine. ATP + L-Homoserine <=> ADP + O-Phospho-L-homoserine (R01771, EC 2.7.1.39). Catalysed by homoserine kinase type II: thrB (BB2102).
Step 5: O-Phospho-L-homoserine => L-Threonine. O-Phospho-L-homoserine + H2O <=> L-Threonine + Orthophosphate (R01466, EC 4.2.3.1). Catalysed by threonine synthase: thrC (BB1927), BB3742.

## Ectoine biosynthesis, aspartate => ectoine (module M00033, complete in this genome)
Step 1: L-Aspartate => 4-Phospho-L-aspartate. Reaction R00480 (ask), as in step 1 of module M00018.
Step 2: 4-Phospho-L-aspartate => L-Aspartate 4-semialdehyde. Reaction R02291 (asd), as in step 2 of module M00018.
Step 3: L-Aspartate 4-semialdehyde => L-2,4-Diaminobutanoate. L-Glutamate + L-Aspartate 4-semialdehyde <=> 2-Oxoglutarate + L-2,4-Diaminobutanoate (R06977, EC 2.6.1.76). Catalysed by diaminobutyrate-2-oxoglutarate transaminase: ectB (BB3219).
Step 4: L-2,4-Diaminobutanoate => N(gamma)-Acetyldiaminobutyrate. L-2,4-Diaminobutanoate + Acetyl-CoA <=> N(gamma)-Acetyldiaminobutyrate + CoA (R06978, EC 2.3.1.178). Catalysed by L-2,4-diaminobutyric acid acetyltransferase: ectA (BB3220).
Step 5: N(gamma)-Acetyldiaminobutyrate => Ectoine. N(gamma)-Acetyldiaminobutyrate <=> H2O + Ectoine (R06979, EC 4.2.1.108). Catalysed by L-ectoine synthase: ectC (BB3218).

## Serine biosynthesis, glycerate-3P => serine (module M00020, complete in this genome)
Step 1: 3-Phospho-D-glycerate <=> 3-Phosphonooxypyruvate. 3-Phospho-D-glycerate + NAD+ <=> 3-Phosphonooxypyruvate + NADH + H+ (R01513, EC 1.1.1.95). Catalysed by D-3-phosphoglycerate dehydrogenase / 2-oxoglutarate reductase: BB1529, serA (BB4474), BB4731.
Step 2: 3-Phosphonooxypyruvate <=> O-Phospho-L-serine. O-Phospho-L-serine + 2-Oxoglutarate <=> 3-Phosphonooxypyruvate + L-Glutamate (R04173, EC 2.6.1.52). Catalysed by phosphoserine aminotransferase: serC (BB3472).
Step 3: O-Phospho-L-serine => L-Serine. O-Phospho-L-serine + H2O <=> L-Serine + Orthophosphate (R00582, EC 3.1.3.3). Catalysed by phosphoserine phosphatase: serB (BB3819).

## Glycine cleavage system (module M00621, complete in this genome)
Step 1: Glycine + Lipoylprotein <=> [Protein]-S8-aminomethyldihydrolipoyllysine + CO2 (R03425, EC 1.4.4.2). Catalysed by glycine cleavage system P protein (glycine dehydrogenase): gcvP (BB0856).
Step 2: [Protein]-S8-aminomethyldihydrolipoyllysine + Tetrahydrofolate <=> Dihydrolipoylprotein + 5,10-Methylenetetrahydrofolate + Ammonia (R04125, EC 2.1.2.10). Catalysed by glycine cleavage system T protein (aminomethyltransferase): gcvT (BB0854).
Step 3: Dihydrolipoylprotein => Lipoylprotein. Dihydrolipoylprotein + NAD+ <=> Lipoylprotein + NADH + H+ (R03815, EC 1.8.1.4). Catalysed by dihydrolipoyl dehydrogenase: lpdA (BB2538), BB3010, odhL (BB3667), lpdA (BB4695).
Step 4: From the substrate of step 2: Glycine + Tetrahydrofolate => Ammonia + 5,10-Methylenetetrahydrofolate. Glycine + Tetrahydrofolate + NAD+ <=> 5,10-Methylenetetrahydrofolate + Ammonia + CO2 + NADH + H+ (R01221, EC 1.4.1.27). Catalysed by glycine cleavage system P protein (glycine dehydrogenase): gcvP; dihydrolipoyl dehydrogenase: lpdA, BB3010, odhL; glycine cleavage system T protein (aminomethyltransferase): gcvT; glycine cleavage system H protein: gcvH (BB0855).

## Further reactions
- Glycine <=> L-Serine. 5,10-Methylenetetrahydrofolate + Glycine + H2O <=> Tetrahydrofolate + L-Serine (R00945, EC 2.1.2.1). Catalysed by glycine hydroxymethyltransferase: glyA (BB0708), glyA (BB4348).
- L-Serine => Pyruvate. L-Serine <=> Pyruvate + Ammonia (R00220, EC 4.3.1.17, 4.3.1.19). Catalysed by L-serine dehydratase: sdaA (BB3235); threonine dehydratase: ilvA (BB1268), BB1313, tdcB (BB3879), ilvA (BB4489).
- Ectoine => 5-Hydroxyectoine. Ectoine + 2-Oxoglutarate + Oxygen <=> 5-Hydroxyectoine + Succinate + CO2 (R08050, EC 1.14.11.55). Catalysed by ectoine hydroxylase: BB3217.
- L-Threonine <=> Glycine. L-Threonine <=> Glycine + Acetaldehyde (R00751, EC 4.1.2.48). Catalysed by threonine aldolase: ltaE (BB3723).
- Glycine <=> Glyoxylate. Glycine + 2-Oxoglutarate <=> Glyoxylate + L-Glutamate (R00372, EC 2.6.1.44). Catalysed by alanine-glyoxylate transaminase / serine-glyoxylate transaminase / serine-pyruvate transaminase: BB4671.
- Glycine <=> L-Allothreonine. L-Allothreonine <=> Glycine + Acetaldehyde (R06171, EC 4.1.2.48). Catalysed by threonine aldolase: ltaE.
- L-Threonine => 2-Oxobutanoate. L-Threonine <=> 2-Oxobutanoate + Ammonia (R00996, EC 4.3.1.19). Catalysed by threonine dehydratase: ilvA, BB1313, tdcB.
- L-Serine <=> Hydroxypyruvate. L-Serine + Pyruvate <=> Hydroxypyruvate + L-Alanine (R00585, EC 2.6.1.51). Catalysed by alanine-glyoxylate transaminase / serine-glyoxylate transaminase / serine-pyruvate transaminase: BB4671.
- L-Serine <=> Glycine. L-Serine + Glyoxylate <=> Hydroxypyruvate + Glycine (R00588, EC 2.6.1.45). Catalysed by alanine-glyoxylate transaminase / serine-glyoxylate transaminase / serine-pyruvate transaminase: BB4671.
- L-Serine => Phosphatidylserine. CDP-diacylglycerol + L-Serine <=> CMP + Phosphatidylserine (R01800, EC 2.7.8.8). Catalysed by CDP-diacylglycerol---serine O-phosphatidyltransferase: pssA (BB3884).
- L-Serine => L-Tryptophan. L-Serine + Indoleglycerol phosphate <=> L-Tryptophan + D-Glyceraldehyde 3-phosphate + H2O (R02722, EC 4.2.1.20). Catalysed by tryptophan synthase alpha chain: trpA (BB3773); tryptophan synthase beta chain: trpB (BB3774).
- D-Glycerate <=> Hydroxypyruvate. D-Glycerate + NAD+ <=> Hydroxypyruvate + NADH + H+ (R01388, EC 1.1.1.81). Catalysed by glyoxylate/hydroxypyruvate reductase: BB0425, BB1874.
- D-Glycerate <=> Hydroxypyruvate. D-Glycerate + NADP+ <=> Hydroxypyruvate + NADPH + H+ (R01392, EC 1.1.1.79, 1.1.1.81). Catalysed by glyoxylate/hydroxypyruvate reductase: BB0425, BB1874.
- D-Glycerate => 2-Phospho-D-glycerate. D-Glycerate + ATP <=> 2-Phospho-D-glycerate + ADP (R08572, EC 2.7.1.165). Catalysed by glycerate 2-kinase: garK (BB4099).
- 2-Phospho-D-glycerate <=> 3-Phospho-D-glycerate (R01518, EC 5.4.2.11). Catalysed by 2,3-bisphosphoglycerate-dependent phosphoglycerate mutase: gpmA (BB0298); 2,3-bisphosphoglycerate-dependent phosphoglycerate mutase: gpmB (BB1449).

## Modules complete in this genome
- Serine biosynthesis, glycerate-3P => serine (M00020)
- Ectoine biosynthesis, aspartate => ectoine (M00033)
- Threonine biosynthesis, aspartate => homoserine => threonine (M00018)
- Glycine cleavage system (M00621)
